KBase model GCF_000013205.1: Terpenoid backbone biosynthesis
Organism: Synechococcus sp. JA-3-3Ab
13 reactions and 9 genes.
The model file names no subsystems; reactions are grouped by the subsystem or pathway that their identifiers have in BiGG, VMH, KEGG or MetaCyc, so a group may be only a fragment of its pathway.

reaction | equation | compartment | EC | gene rule | PMID
dimethyallyl diphosphate:NADP+ oxidoreductase | NADPH + H+ + 1-Hydroxy-2-methyl-2-butenyl 4-diphosphate → H2O + NADP + DMAPP | cytosol | 1.17.1.2 | CYA_RS05375 | -
Isopentenyl-diphosphate delta3-delta2-isomerase | Isopentenyldiphosphate ⇌ DMAPP | cytosol | 5.3.3.2 | CYA_RS11265 | -
Dimethylallyl-diphosphate:isopentenyl-diphosphate | Isopentenyldiphosphate + DMAPP → PPi + H+ + Geranyldiphosphate | cytosol | 2.5.1.1 | CYA_RS01775 | -
Geranyl-diphosphate:isopentenyl-diphosphate geranyltrans-transferase | Isopentenyldiphosphate + Geranyldiphosphate → PPi + H+ + Farnesyldiphosphate | cytosol | 2.5.1.10 | CYA_RS10695 or CYA_RS01775 | -
trans,trans-Farnesyl-diphosphate:isopentenyl-diphosphate farnesyltranstransferase | Isopentenyldiphosphate + Farnesyldiphosphate → PPi + H+ + Geranylgeranyl diphosphate | cytosol | 2.5.1.29 | CYA_RS10695 | -
Undecaprenyl diphosphate synthase | 8 Isopentenyldiphosphate + Farnesyldiphosphate ⇌ 8 PPi + 8 H+ + Bactoprenyl diphosphate | cytosol | 2.5.1.31 | CYA_RS13545 | -
1-Deoxy-D-xylulose-5-phosphate isomeroreductase | NADP + 2-C-methyl-D-erythritol4-phosphate ⇌ NADPH + H+ + 1-deoxy-D-xylulose5-phosphate | cytosol | 1.1.1.267 | CYA_RS00910 | -
1-hydroxy-2-methyl-2-(E)-butenyl 4-diphosphate reductase (dmpp) | NADH + H+ + 1-Hydroxy-2-methyl-2-butenyl 4-diphosphate → H2O + NAD + DMAPP | cytosol | 1.17.1.2 | CYA_RS05375 | -
isopentenyl-diphosphate:NAD+ oxidoreductase | NADH + H+ + 1-Hydroxy-2-methyl-2-butenyl 4-diphosphate → H2O + NAD + Isopentenyldiphosphate | cytosol | 1.17.1.2 | CYA_RS05375 | -
CTP: 2-C-Methyl-D-erythritol 4-phosphate cytidylyltransferase | CTP + 2-C-methyl-D-erythritol4-phosphate ⇌ PPi + 4--cytidine5-diphospho-2-C-methyl-D-erythritol | cytosol | 2.7.7.60 | CYA_RS07110 | -
ATP:4-(Cytidine 5'-diphospho)-2-C-methyl-D-erythritol 2-phosphotransferase | ATP + 4--cytidine5-diphospho-2-C-methyl-D-erythritol ⇌ ADP + H+ + 2-phospho-4--cytidine5-diphospho-2-C-methyl-D-erythritol | cytosol | 2.7.1.148 | CYA_RS01325 | -
2-Phospho-4-(cytidine 5'-diphospho)-2-C-methyl-D-erythritol CMP-lyase (cyclizing) | 2-phospho-4--cytidine5-diphospho-2-C-methyl-D-erythritol ⇌ CMP + 2-C-methyl-D-erythritol2-4-cyclodiphosphate | cytosol | 4.6.1.12 | CYA_RS01255 | -
isopentenyl-diphosphate:NAD(P)+ oxidoreductase | NADPH + H+ + 1-Hydroxy-2-methyl-2-butenyl 4-diphosphate → H2O + NADP + Isopentenyldiphosphate | cytosol | 1.17.1.2 | CYA_RS05375 | -